Phospholipid Biosynthesis CL(14:0/16:0/14:0/18:1(9Z)) (SMP0656078)

Organism: Grimontia hollisae CIP 101886
Category: Metabolite Pathway / Metabolic
Propagated by homology from SMP0001049

Description:
Phospholipids are membrane components in E. coli. The major phospholipids of E. coli are phosphatidylethanolamine, phosphatidylglycerol, and cardiolipin. All phospholipids contain sn-glycerol-3-phosphate esterified with fatty acids at the sn-1 and sn-2 positions. The reaction starts from a glycerone phosphate (dihydroxyacetone phosphate) produced in glycolysis. The glycerone phosphate is transformed into an sn-glycerol 3-phosphate (glycerol 3 phosphate) by NADPH-driven glycerol-3-phosphate dehydrogenase. sn-Glycerol 3-phosphate is transformed to a 1-acyl-sn-glycerol 3-phosphate (lysophosphatidic acid). This can be achieved by an sn-glycerol-3-phosphate acyltransferase that interacts either with a long-chain acyl-CoA or with an acyl-[acp]. The 1-acyl-sn-glycerol 3-phosphate is transformed into a 1,2-diacyl-sn-glycerol 3-phosphate (phosphatidic acid) through a 1-acylglycerol-3-phosphate O-acyltransferase. This compound is then converted into a CPD-diacylglycerol through a CTP phosphatidate cytididyltransferase. CPD-diacylglycerol can be transformed either into an L-1-phosphatidylserine or an L-1-phosphatidylglycerol-phosphate through a phosphatidylserine synthase or a phosphatidylglycerophosphate synthase, respectively. The L-1-phosphatidylserine transforms into L-1-phosphatidylethanolamine through a phosphatidylserine decarboxylase. On the other hand, L-1-phosphatidylglycerol-phosphate gets transformed into an L-1-phosphatidyl-glycerol through a phosphatidylglycerophosphatase. These 2 products combine to produce a cardiolipin and an ethanolamine. The L-1 phosphatidyl-glycerol can also interact with cardiolipin synthase resulting in a glycerol and a cardiolipin.